Path2Models BMID000000140274: Phenylalanine metabolism
Organism: Dehalococcoides sp. (strain VS)
7 reactions and 6 genes.
The model assigns no subsystems; reactions are grouped by the KEGG pathway of their KEGG reaction, so a group may be only a fragment of its pathway. Arrows are two-way because the pipeline did not curate directions.

- diphosphate(3-) + AMP + phenylacetyl-CoA(4-) <=> CoA + ATP + phenylacetate in the intracellular. Phenylacetate:CoA ligase (EC 6.2.1.-, 6.2.1.30), encoded by DhcVS_811 or DhcVS_886.
- H2O + phenylacetyl-CoA(4-) <=> H(+) + CoA + phenylacetate in the intracellular. R09840 (EC 3.1.2.-), encoded by DhcVS_808.
- 2-oxoglutarate + L-phenylalanine <=> keto-phenylpyruvate + L-glutamate in the intracellular. L-Phenylalanine:2-oxoglutarate aminotransferase (EC 2.6.1.1, 2.6.1.24, 2.6.1.42, 2.6.1.5, 2.6.1.57, 2.6.1.58, 2.6.1.60, 2.6.1.7, 2.6.1.9), encoded by DhcVS_593 or DhcVS_747 or MetaCyc_GJ8J_1095_MONOMER.
- H2O + NAD(+) + L-phenylalanine <=> H(+) + NADH(2-) + NH4(+) + keto-phenylpyruvate in the intracellular. L-phenylalanine:NAD+ oxidoreductase (deaminating) (EC 1.4.1.20, 1.4.1.9), encoded by DhcVS_593 or DhcVS_747.
- H(+) + NADH(2-) + acetyl-CoA(4-) <=> CoA + acetaldehyde + NAD(+) in the intracellular. acetaldehyde:NAD+ oxidoreductase (CoA-acetylating) (EC 1.2.1.10), no gene assigned.
- H2O + dioxygen + L-phenylalanine <=> NH4(+) + keto-phenylpyruvate + hydrogen peroxide in the intracellular. L-Phenylalanine:oxygen oxidoreductase (deaminating) (EC 1.4.3.2), encoded by DhcVS_593 or DhcVS_747.
- pyruvate + L-phenylalanine <=> keto-phenylpyruvate + L-alanine zwitterion in the intracellular. L-phenylalanine:pyruvate aminotransferase (EC 2.6.1.58), encoded by DhcVS_593 or DhcVS_747.

Genes: DhcVS_811, DhcVS_886, DhcVS_593, DhcVS_747, MetaCyc_GJ8J_1095_MONOMER, DhcVS_808